# Cardiolipin Biosynthesis CL(a-13:0/i-17:0/i-18:0/i-18:0)[rac] (PW548091)

Organism: Mus musculus
Category: Metabolic
Propagated by homology from PW471275

## Description
Cardiolipin (CL) is an important component of the inner mitochondrial membrane where it constitutes about 20% of the total lipid composition. It is essential for the optimal function of numerous enzymes that are involved in mitochondrial energy metabolism (Wikipedia). Cardiolipin biosynthesis occurs mainly in the mitochondria, but there also exists an alternative synthesis route for CDP-diacylglycerol that takes place in the endoplasmic reticulum. This second route may supplement this pathway. All membrane-localized enzymes are coloured dark green in the image. First, dihydroxyacetone phosphate (or glycerone phosphate) from glycolysis is used by the cytosolic enzyme glycerol-3-phosphate dehydrogenase [NAD(+)] to synthesize sn-glycerol 3-phosphate. Second, the mitochondrial outer membrane enzyme glycerol-3-phosphate acyltransferase esterifies an acyl-group to the sn-1 position of sn-glycerol 3-phosphate to form 1-acyl-sn-glycerol 3-phosphate (lysophosphatidic acid or LPA). Third, the enzyme 1-acyl-sn-glycerol-3-phosphate acyltransferase converts LPA into phosphatidic acid (PA or 1,2-diacyl-sn-glycerol 3-phosphate) by esterifying an acyl-group to the sn-2 position of the glycerol backbone. PA is then transferred to the inner mitochondrial membrane to continue cardiolipin synthesis. Fourth, magnesium-dependent phosphatidate cytidylyltransferase catalyzes the conversion of PA into CDP-diacylglycerol. Fifth, CDP-diacylglycerol--glycerol-3-phosphate 3-phosphatidyltransferase synthesizes phosphatidylglycerophosphate (PGP). Sixth, phosphatidylglycerophosphatase and protein-tyrosine phosphatase dephosphorylates PGP to form phosphatidylglycerol (PG). Last, cardiolipin synthase catalyzes the synthesis of cardiolipin by transferring a phosphatidyl group from a second CDP-diacylglycerol to PG. It requires a divalent metal cation cofactor.

## Reactions among these elements
1. Dihydroxyacetone phosphate + NADH => Glycerol 3-phosphate + NAD; catalysed by Glycerol-3-phosphate dehydrogenase [NAD(+)], cytoplasmic (Gpd1)
2. Anteisotridecanoyl-CoA + Glycerol 3-phosphate => Coenzyme A + LysoPA(a-13:0/0:0); catalysed by Glycerol-3-phosphate acyltransferase
3. LysoPA(a-13:0/0:0) + Isoheptadecanoyl-CoA => PA(a-13:0/i-17:0) + Coenzyme A; catalysed by 1-Acyl-sn-glycerol-3-phosphate acyltransferase epsilon
4. Cytidine triphosphate + PA(a-13:0/i-17:0) => Pyrophosphate + CDP-DG(a-13:0/i-17:0); catalysed by Phosphatidate cytidylyltransferase 2
5. CDP-DG(a-13:0/i-17:0) + Glycerol 3-phosphate => PGP(a-13:0/i-17:0) + Cytidine monophosphate; catalysed by CDP-diacylglycerol--glycerol-3-phosphate 3-phosphatidyltransferase, mitochondrial

## Proteins
Glycerol-3-phosphate dehydrogenase [NAD(+)], cytoplasmic (Gpd1, P13707); Glycerol-3-phosphate dehydrogenase [NAD(+)], cytoplasmic (Gpd1, Q5DTS5); 1-Acyl-sn-glycerol-3-phosphate acyltransferase epsilon (Agpat5, Q9D1E8); 1-acyl-sn-glycerol-3-phosphate acyltransferase epsilon (Agpat5, Q8CGN6); Phosphatidate cytidylyltransferase 2 (Cds2, Q99L43); Phosphatidate cytidylyltransferase 2 (Cds2, Q6NSU1); CDP-diacylglycerol--glycerol-3-phosphate 3-phosphatidyltransferase, mitochondrial (Pgs1, Q8BHF7); CDP-diacylglycerol--glycerol-3-phosphate 3-phosphatidyltransferase, mitochondrial (Pgs1, Q8R4R7); Phosphatidylglycerophosphatase and protein-tyrosine phosphatase 1 (Ptpmt1, Q66GT5); Phosphatidylglycerophosphatase and protein-tyrosine phosphatase 1 (Ptpmt1, Q9D622); Glycerol-3-phosphate acyltransferase; Cardiolipin synthase

## Genes in the diagram
Gpam, Crls1

## Metabolites
Anteisotridecanoyl-CoA; CDP-DG(a-13:0/i-17:0); CDP-DG(i-18:0/i-18:0); Coenzyme A; Cytidine monophosphate; Cytidine triphosphate; Dihydroxyacetone phosphate; Glycerol 3-phosphate; Hydrogen Ion; Isoheptadecanoyl-CoA; LysoPA(a-13:0/0:0); NAD; NADH; PA(a-13:0/i-17:0); PG(16:0/16:0); PGP(a-13:0/i-17:0); Phosphate; Pyrophosphate; Water